One subsystem of AGORA2 Bacillus cereus BAG3X2 1, a genome-scale metabolic model of Bacillus cereus BAG3X2 1, version 2.01: 11 reactions and 9 genes.

reaction | equation | compartment | EC | gene rule | PMID
Myo-Inositol 1-Phosphatase | H2O + 1D-myo-inositol 1-phosphate(2-) → myo-inositol + phosphate | cytosol | 3.1.3.25 | IE3_RS08125 | -
inositol 2 dehydrogenase | myo-inositol + NAD+ → 2-Inosose + H+ + NADH | cytosol | 1.1.1.18 | WP_001101870.1 | -
2-Inosose dehydratase | 2-Inosose → D-2,3-Diketo 4-deoxy-epi-inositol + H2O | cytosol | 4.2.1.44 | IE3_RS27905 | -
D-2,3-Diketo 4-deoxy-epi-inositol dehydratase | D-2,3-Diketo 4-deoxy-epi-inositol + H2O → 2-deoxy-5-keto-D-gluconic acid + H+ | cytosol | 3.7.1 | IE3_RS27910 | -
5-deoxy-glucuronate isomerase (EC 5.3.1.-) | 5-Deoxy glucuronic acid ⇌ 2-deoxy-5-keto-D-gluconic acid | cytosol | 5.3.1.30 | WP_000900826.1 or IE3_RS27895 | -
2-Deoxy-5-Keto-D-gluconate kinase | ATP + 2-deoxy-5-keto-D-gluconic acid → ADP + 6-phosphonato-5-dehydro-2-deoxy-D-gluconate(3-) + H+ | cytosol | 2.7.1.92 | IE3_RS27920 and (WP_000900826.1 or IE3_RS27895) | -
2-Deoxy-5-keto-D-gluconate 6-phosphate aldolase | 6-phosphonato-5-dehydro-2-deoxy-D-gluconate(3-) → Dihydroxyacetone phosphate + 3-oxopropanoate | cytosol | 4.1.2.29 | IE3_RS27900 | -
D-2,3-Dikety 4-deoxy-epi-inisitol dehydratase | D-2,3-Diketo 4-deoxy-epi-inositol + H2O → 5-Deoxy glucuronic acid + H+ | cytosol | 3.7.1.22 | IE3_RS27910 | -
Myo-Inositol 3-Phosphatase | H2O + 1D-myo-inositol 3-phosphate(2-) → myo-inositol + phosphate | cytosol | 3.1.3.25 | IE3_RS08125 | -
Myo-Inositol 4-Phosphatase | H2O + 1D-myo-inositol 4-phosphate(2-) → myo-inositol + phosphate | cytosol | 3.1.3.25 | IE3_RS08125 | -
ATP:1-phosphatidyl-1D-myo-inositol-4-phosphate 5-phosphotransferase | ATP + 1-phosphatidyl-1D-myo-inositol 4-phosphate(3-) ⇌ ADP + H+ + phosphatidylinositol 4,5-bisphosphate | cytosol | - | WP_000836668.1 | -

Subsystem: Inositol phosphate metabolism